Path2Models BMID000000141301: Chloroalkane and chloroalkene degradation
Organism: Deinococcus proteolyticus (strain ATCC 35074 / DSM 20540 / JCM 6276 / NBRC 101906 / NCIMB 13154 / VKM Ac-1939 / CCM 2703)
2 reactions and 1 gene.
The model assigns no subsystems; reactions are grouped by the KEGG pathway of their KEGG reaction, so a group may be only a fragment of its pathway. Arrows are two-way because the pipeline did not curate directions.

reaction | equation | compartment | EC | gene rule | PMID
MNXR61047_i: toluene dioxygenase | 4 H(+) + 3 Cl(-) + glyoxylate + NAD(+) <-> H(+) + NADH(2-) + trichloroethene + H2O + dioxygen | intracellular | 1.14.12.11 | Deipr_0604 | -
MNXR61048_i: toluene dioxygenase | 5 H(+) + 2 formate + 3 Cl(-) + NAD(+) <-> H(+) + NADH(2-) + trichloroethene + 2 H2O + dioxygen | intracellular | 1.14.12.11 | Deipr_0604 | -